Vitamin B12 metabolism in Salmonella enterica subsp enterica serovar Enteritidis str 629163
Subsystem of AGORA2 Salmonella enterica subsp enterica serovar Enteritidis str 629163, a genome-scale metabolic model of Salmonella enterica subsp enterica serovar Enteritidis str 629163, version 2.01. It holds 36 reactions and 30 genes.

- ATP + Cobinamide + H+ ⇌ Adenosyl cobinamide + triphosphate(5-) in the cytosol. Cobinamide adenyltransferase (EC 2.5.1.17), encoded by SEEE9163_RS27230.
- Adenosyl cobinamide + ATP → Adenosyl cobinamide phosphate + ADP + H+ in the cytosol. Adenosyl cobinamide kinase (EC 2.7.1.156), encoded by SEEE9163_RS28260 or (SEEE9163_RS33650 or WP_000951810.1).
- Adenosyl cobinamide phosphate + GTP + H+ → Adenosine-GDP-cobinamide + Diphosphate in the cytosol. Adenosyl cobinamide phosphate guanyltransferase (EC 2.7.1.156), encoded by 891414.3.847_35.peg.
- Adenosine-GDP-cobinamide + N1-(alpha-D-ribosyl)-5,6-dimethylbenzimidazole → Adenosylcobalamin + GMP + H+ in the cytosol. Adenosylcobalamin 5-phosphate synthase (EC 3.1.3.73), encoded by 891414.3.846_37.peg.
- Adenosyl cobinamide + GTP → Adenosyl cobinamide phosphate + GDP + H+ in the cytosol. Adenosyl cobinamide kinase (GTP) (EC 2.7.1.156), encoded by SEEE9163_RS28260 or (WP_000951810.1 or SEEE9163_RS33650).
- 2 Cob(I)alamin + H+ + NAD+ ⇌ 2 Cob(II)alamin + NADH in the cytosol. NADH cobIIalamin oxidoreductase (EC 1.16.1.4), encoded by SEEE9163_RS28425.
- S-Adenosyl-L-methionine + cobalt-precorrin 3 → S-Adenosyl-L-homocysteine + cobalt-precorrin 4 in the cytosol. precorrin-3B C17-methyltransferase (EC 2.1.1.131), encoded by 891414.3.856_9.peg or 891414.3.857_9.peg.
- S-Adenosyl-L-methionine + Precorrin 1 ⇌ S-Adenosyl-L-homocysteine + dihydrosirohydrochlorin in the cytosol. S adenosyl L methionine precorrin 1 C methyltransferase, encoded by SEEE9163_RS39160.
- S-Adenosyl-L-methionine + Uroporphyrinogen III ⇌ S-Adenosyl-L-homocysteine + H+ + Precorrin 1 in the cytosol. S adenosyl L methionine uroporphyrinogen III C methyltransferase, encoded by SEEE9163_RS39160.
- S-Adenosyl-L-methionine + dihydrosirohydrochlorin → S-Adenosyl-L-homocysteine + H+ + Precorrin 3 A in the cytosol. precorrin-2 C20-methyltransferase (EC 2.1.1.130), encoded by 891414.3.853.peg.
- dihydrosirohydrochlorin + NAD+ → H+ + NADH + sirohydrochlorin in the cytosol. sirohydrochlorin dehydrogenase (NAD) (EC 1.3.1.76, 2.1.1.107), encoded by 891414.3.3183_1_2.peg or 891414.3.3183_1_2.peg.
- Co2+ + sirohydrochlorin → cobalt-precorrin 2 + H+ in the cytosol. sirohydrochlorin cobaltochelatase, irreversible (EC 4.99.1.3), encoded by 891414.3.854_3.peg.
- Fe2+ + sirohydrochlorin → 3 H+ + Siroheme in the cytosol. sirohydrochlorin ferrochelatase (EC 2.1.1.107, 1.3.1.76, 4.99.1.4), encoded by SEEE9163_RS39160 or SEEE9163_RS28295.
- S-Adenosyl-L-methionine + cobalt-precorrin 4 → S-Adenosyl-L-homocysteine + cobalt-precorrin 5 + H+ in the cytosol. precorrin-4 C11-methyltransferase (EC 2.1.1.133), no gene assigned.
- S-Adenosyl-L-methionine + cobalt-precorrin 5 + H2O → Acetaldehyde + S-Adenosyl-L-homocysteine + cobalt-precorrin 6 + H+ in the cytosol. precorrin-5 C1-methyltransferase (EC 2.1.1.-), no gene assigned.
- cobalt-precorrin 6 + H+ + NADPH → cobalt-dihydro-precorrin 6 + NADP+ in the cytosol. precorrin-6A reductase (EC 1.3.1.54), encoded by 891414.3.855_15.peg.
- 2 S-Adenosyl-L-methionine + cobalt-dihydro-precorrin 6 → 2 S-Adenosyl-L-homocysteine + CO2 + cobalt-precorrin 8 + H+ in the cytosol. precorrin-6Y C5,15-methyltransferase (decarboxylating) (EC 2.1.1.132), encoded by 891414.3.860_21.peg.
- cobalt-precorrin 8 ⇌ Cobyrinate in the cytosol. precorrin-8X methylmutase (EC 5.4.1.2), encoded by 891414.3.862_24.peg.
- 2 ATP + Cobyrinate + 2 L-glutamine + H2O → 2 ADP + Cob(II)yrinate a,c diamide + 2 L-glutamate + H+ + Diphosphate in the cytosol. Cob(II)yrinate a,c-diamide synthase (glutamine-hydrolysing) (EC 6.3.1.-), encoded by 891414.3.864_27.peg.
- 2 Cob(II)yrinate a,c diamide + NADH → 2 Cob(I)yrinate a,c diamide + H+ + NAD+ in the cytosol. cob(II)yrinic acid a,c-diamide reductase (EC 1.16.8.1), no gene assigned.
- ATP + Cob(I)yrinate a,c diamide + H+ → Adenosyl cobyrinate diamide + triphosphate(5-) in the cytosol. cob(I)yrinic acid a,c-diamide adenosyltransferase (EC 2.5.1.17), encoded by 891414.3.636_31.peg or 891414.3.880_31.peg.
- Adenosyl cobyrinate diamide + 4 ATP + 4 L-glutamine + 4 H2O → adenosyl-cobyric acid + 4 ADP + 4 L-glutamate + 4 H+ + 4 phosphate in the cytosol. adenosylcobyric acid synthase (glutamine-hydrolysing) (EC 6.3.5.10), encoded by 891414.3.848.peg.
- adenosyl-cobyric acid + 1-Aminopropan-2-ol + ATP → Adenosyl cobinamide + ADP + H+ + phosphate in the cytosol. adenosylcobinamide-phosphate synthase (EC 6.3.1.10), encoded by 891414.3.4334.peg or 891414.3.847_35.peg.
- adenosyl-cobyric acid + D-1-Aminopropan-2-ol O-phosphate + ATP → Adenosyl cobinamide phosphate + ADP + H+ + phosphate in the cytosol. adenosylcobinamide-phosphate synthase (EC 6.3.1.10), encoded by 891414.3.863_33.peg.
- S-Adenosyl-L-methionine + Cobalt-precorrin-5b → S-Adenosyl-L-homocysteine + cobalt-precorrin 6 in the cytosol. Precorrin-5 C1-methyltransferase, step 2, encoded by 891414.3.861_13.peg.
- 2 S-Adenosyl-L-methionine + Coproporphyrinogen III → 2 CO2 + 2 5-Deoxyadenosine + 2 L-methionine + Protoporphyrinogen IX in the cytosol. Oxygen Independent coproporphyrinogen-III oxidase (EC 1.3.99.22), encoded by SEEE9163_RS33260.
- 3 Fumarate + Protoporphyrinogen IX → Protoporphyrin + 3 Succinate in the cytosol. protoporphyrinogen oxidase (anaerobic) (EC 1.3.3.4), encoded by SEEE9163_RS25090.
- ATP + L-threonine → ADP + H+ + L-Threonine O-3-phosphate in the cytosol. L threonine kinase (EC 2.7.1.177), no gene assigned.
- H+ + L-Threonine O-3-phosphate → D-1-Aminopropan-2-ol O-phosphate + CO2 in the cytosol. threonine-phosphate decarboxylase (EC 4.1.1.81), encoded by 891414.3.1754.peg.
- S-Adenosyl-L-methionine + Precorrin 3B → S-Adenosyl-L-homocysteine + 3 H+ + Precorrin 4 in the cytosol. precorrin-3B C17-methyltransferase (EC 2.1.1.131), encoded by 891414.3.856_9.peg or 891414.3.857_9.peg.
- S-Adenosyl-L-methionine + Precorrin 4 → S-Adenosyl-L-homocysteine + H+ + Precorrin 5 in the cytosol. precorrin-4 C11-methyltransferase (EC 2.1.1.133), encoded by 891414.3.858.peg.
- H+ + NADPH + Precorrin 6A → NADP+ + Precorrin 6B in the cytosol. precorrin-6A reductase (EC 1.3.1.54), encoded by 891414.3.855_15.peg.
- 2 S-Adenosyl-L-methionine + Precorrin 6B → 2 S-Adenosyl-L-homocysteine + CO2 + 2 H+ + Precorrin 8 in the cytosol. precorrin-6Y C5,15-methyltransferase (decarboxylating) (EC 2.1.1.132), encoded by 891414.3.859_17.peg.
- H+ + Precorrin 8 → Hydrogenobyrinate in the cytosol. precorrin-8X methylmutase (EC 5.4.1.2), encoded by 891414.3.862_24.peg.
- 2 ATP + 2 L-glutamine + H2O + Hydrogenobyrinate → 2 ADP + 2 L-glutamate + H+ + Hydrogenobyrinate a,c diamide + Diphosphate in the cytosol. Hydrogenobyrinate  <=> Hydrogenobyrinate a,c diamide (EC 6.3.5.9, 6.3.5.11), encoded by 891414.3.864_27.peg.
- N1-(5-Phospho-alpha-D-ribosyl)-5,6-dimethylbenzimidazole + H2O → phosphate + N1-(alpha-D-ribosyl)-5,6-dimethylbenzimidazole in the cytosol. alpha-ribazole 5-phosphate phosphatase (EC 3.1.3.-), encoded by SEEE9163_RS32450.

Genes: 891414.3.847_35.peg, 891414.3.4334.peg, 891414.3.863_33.peg, 891414.3.848.peg, SEEE9163_RS28260, SEEE9163_RS33650, WP_000951810.1, 891414.3.846_37.peg, SEEE9163_RS27230, SEEE9163_RS28425, 891414.3.856_9.peg, 891414.3.857_9.peg, 891414.3.861_13.peg, 891414.3.860_21.peg, 891414.3.855_15.peg, 891414.3.862_24.peg, SEEE9163_RS33260, 891414.3.636_31.peg, 891414.3.880_31.peg, 891414.3.864_27.peg, SEEE9163_RS39160, 891414.3.858.peg, 891414.3.853.peg, 891414.3.859_17.peg, SEEE9163_RS25090, SEEE9163_RS32450, 891414.3.854_3.peg, 891414.3.3183_1_2.peg, SEEE9163_RS28295, 891414.3.1754.peg